Pathway: Histidine metabolism - Pseudomonas putida ND6
KEGG pathway ppi00340
Organism: Pseudomonas putida ND6 (Prokaryotes > Bacteria > other Gammaproteobacteria > Pseudomonas)
Derived from the reference map by orthology, which does not show that the pathway is active here.
Class: Metabolism > Amino acid metabolism

## Histidine biosynthesis, PRPP => histidine (module M00026, complete in this genome)
Step 1: 5-Phospho-alpha-D-ribose 1-diphosphate <=> 1-(5-Phospho-D-ribosyl)-ATP. 1-(5-Phospho-D-ribosyl)-ATP + Diphosphate <=> ATP + 5-Phospho-alpha-D-ribose 1-diphosphate (R01071, EC 2.4.2.17). Catalysed by ATP phosphoribosyltransferase: YSA_07014; ATP phosphoribosyltransferase regulatory subunit: YSA_03890.
Step 2: 1-(5-Phospho-D-ribosyl)-ATP => Phosphoribosyl-AMP. 1-(5-Phospho-D-ribosyl)-ATP + H2O <=> Phosphoribosyl-AMP + Diphosphate (R04035, EC 3.6.1.31). Catalysed by phosphoribosyl-ATP pyrophosphohydrolase: YSA_04129.
Step 3: Phosphoribosyl-AMP => 5-(5-Phospho-D-ribosylaminoformimino)-1-(5-phosphoribosyl)-imidazole-4-carboxamide. Phosphoribosyl-AMP + H2O <=> 5-(5-Phospho-D-ribosylaminoformimino)-1-(5-phosphoribosyl)-imidazole-4-carboxamide (R04037, EC 3.5.4.19). Catalysed by phosphoribosyl-AMP cyclohydrolase: YSA_04127.
Step 4: 5-(5-Phospho-D-ribosylaminoformimino)-1-(5-phosphoribosyl)-imidazole-4-carboxamide <=> N-(5'-Phospho-D-1'-ribulosylformimino)-5-amino-1-(5''-phospho-D-ribosyl)-4-imidazolecarboxamide (R04640, EC 5.3.1.16). Catalysed by phosphoribosylformimino-5-aminoimidazole carboxamide ribotide isomerase: YSA_05589.
Step 5: N-(5'-Phospho-D-1'-ribulosylformimino)-5-amino-1-(5''-phospho-D-ribosyl)-4-imidazolecarboxamide => D-erythro-1-(Imidazol-4-yl)glycerol 3-phosphate. N-(5'-Phospho-D-1'-ribulosylformimino)-5-amino-1-(5''-phospho-D-ribosyl)-4-imidazolecarboxamide + L-Glutamine <=> D-erythro-1-(Imidazol-4-yl)glycerol 3-phosphate + 1-(5'-Phosphoribosyl)-5-amino-4-imidazolecarboxamide + L-Glutamate (R04558, EC 4.3.2.10). Catalysed by imidazole glycerol-phosphate synthase subunit HisF: YSA_05591; imidazole glycerol-phosphate synthase subunit HisH: YSA_05587.
Step 6: D-erythro-1-(Imidazol-4-yl)glycerol 3-phosphate => 3-(Imidazol-4-yl)-2-oxopropyl phosphate. D-erythro-1-(Imidazol-4-yl)glycerol 3-phosphate <=> 3-(Imidazol-4-yl)-2-oxopropyl phosphate + H2O (R03457, EC 4.2.1.19). Catalysed by imidazoleglycerol-phosphate dehydratase: YSA_05585.
Step 7: 3-(Imidazol-4-yl)-2-oxopropyl phosphate <=> L-Histidinol phosphate. L-Histidinol phosphate + 2-Oxoglutarate <=> 3-(Imidazol-4-yl)-2-oxopropyl phosphate + L-Glutamate (R03243, EC 2.6.1.9). Catalysed by histidinol-phosphate aminotransferase: YSA_07019.
Step 8: L-Histidinol phosphate => L-Histidinol. L-Histidinol phosphate + H2O <=> L-Histidinol + Orthophosphate (R03013, EC 3.1.3.15). Catalysed by histidinol-phosphatase: YSA_10635; histidinol-phosphatase: YSA_02335, YSA_04423.
Step 9: L-Histidinol => L-Histidinal. L-Histidinol + NAD+ <=> L-Histidinal + NADH + H+ (R03012, EC 1.1.1.23). Catalysed by histidinol dehydrogenase: YSA_07018.
Step 10: L-Histidinal => L-Histidine. L-Histidinal + H2O + NAD+ <=> L-Histidine + NADH + H+ (R01163, EC 1.1.1.23). Catalysed by histidinol dehydrogenase: YSA_07018.

## Histidine degradation, histidine => N-formiminoglutamate => glutamate (module M00045, complete in this genome)
Step 1: L-Histidine => Urocanate. L-Histidine <=> Urocanate + Ammonia (R01168, EC 4.3.1.3). Catalysed by histidine ammonia-lyase: YSA_04161.
Step 2: Urocanate => 4-Imidazolone-5-propanoate. 4-Imidazolone-5-propanoate <=> Urocanate + H2O (R02914, EC 4.2.1.49). Catalysed by urocanate hydratase: YSA_04163.
Step 3: 4-Imidazolone-5-propanoate => N-Formimino-L-glutamate. 4-Imidazolone-5-propanoate + H2O <=> N-Formimino-L-glutamate (R02288, EC 3.5.2.7). Catalysed by imidazolonepropionase: YSA_04157.
Step 4: N-Formimino-L-glutamate => N-Formyl-L-glutamate. N-Formimino-L-glutamate + H2O <=> N-Formyl-L-glutamate + Ammonia (R02286, EC 3.5.3.13). Catalysed by formimidoylglutamate deiminase: YSA_04170.
Step 5: N-Formyl-L-glutamate => L-Glutamate. N-Formyl-L-glutamate + H2O <=> Formate + L-Glutamate (R00525, EC 3.5.1.68). Catalysed by N-formylglutamate deformylase: YSA_04155.

## Further reactions
L-Glutamate + L-Cysteine => gamma-L-Glutamyl-L-cysteine. ATP + L-Glutamate + L-Cysteine <=> ADP + Orthophosphate + gamma-L-Glutamyl-L-cysteine (R00894, EC 6.3.2.2). Catalysed by glutamate---cysteine ligase: YSA_05470.
Imidazole-4-acetaldehyde => Imidazole-4-acetate. Imidazole-4-acetaldehyde + NAD+ + H2O <=> Imidazole-4-acetate + NADH + H+ (R04065, EC 1.2.1.3). Catalysed by aldehyde dehydrogenase (NAD+): YSA_09439.
N-Methylhistamine => Methylimidazole acetaldehyde. N-Methylhistamine + H2O + Oxygen <=> Methylimidazole acetaldehyde + Ammonia + Hydrogen peroxide (R04674, EC 1.4.3.4). Catalysed by monoamine oxidase: YSA_04067.

## Modules complete in this genome
Histidine biosynthesis, PRPP => histidine (M00026)
Histidine degradation, histidine => N-formiminoglutamate => glutamate (M00045)
